A KEGG organism pathway
Organism: Bacillus subtilis subsp. subtilis BAB-1 (Prokaryotes > Bacteria > Bacilli > Bacillus) (part 2 of 2)
Genes are placed on KEGG's reference pathway by orthology. The organism may not use every step.

## Further reactions
* (S)-4-Amino-5-oxopentanoate <=> 5-Aminolevulinate. 5-Aminolevulinate <=> (S)-4-Amino-5-oxopentanoate (R02272, EC 5.4.3.8). Catalysed by glutamate-1-semialdehyde 2,1-aminomutase: I653_04365, I653_13410.
* 5-Aminolevulinate <=> Porphobilinogen. 2 5-Aminolevulinate <=> Porphobilinogen + 2 H2O (R00036, EC 4.2.1.24). Catalysed by porphobilinogen synthase: I653_13415.
* Porphobilinogen <=> Hydroxymethylbilane. 4 Porphobilinogen + H2O <=> Hydroxymethylbilane + 4 Ammonia (R00084, EC 2.5.1.61). Catalysed by hydroxymethylbilane synthase: hemC (I653_13425).
* Hydroxymethylbilane <=> Uroporphyrinogen III. Hydroxymethylbilane <=> Uroporphyrinogen III + H2O (R03165, EC 4.2.1.75). Catalysed by uroporphyrinogen-III synthase: hemD (I653_06240), I653_13420; uroporphyrinogen III methyltransferase / synthase: I653_01625.
* Uroporphyrinogen III <=> Precorrin 2. 2 S-Adenosyl-L-methionine + Uroporphyrinogen III <=> 2 S-Adenosyl-L-homocysteine + Precorrin 2 (R03194, EC 2.1.1.107). Catalysed by uroporphyrin-III C-methyltransferase: I653_08030; uroporphyrinogen III methyltransferase / synthase: I653_01625.
* 3-Phospho-D-glycerate <=> 3-Phosphonooxypyruvate. 3-Phospho-D-glycerate + NAD+ <=> 3-Phosphonooxypyruvate + NADH + H+ (R01513, EC 1.1.1.95). Catalysed by D-3-phosphoglycerate dehydrogenase / 2-oxoglutarate reductase: I653_09650, I653_11030.
* Glycerone phosphate <=> Methylglyoxal. Glycerone phosphate <=> Methylglyoxal + Orthophosphate (R01016, EC 4.2.3.3). Catalysed by methylglyoxal synthase: mgsA (I653_10720).
* D-Ribose 5-phosphate <=> 5-Phospho-alpha-D-ribose 1-diphosphate. ATP + D-Ribose 5-phosphate <=> AMP + 5-Phospho-alpha-D-ribose 1-diphosphate (R01049, EC 2.7.6.1). Catalysed by ribose-phosphate pyrophosphokinase: I653_00255.
* D-Lysine <=> 6-Amino-2-oxohexanoate. D-Lysine + 2-Oxo acid <=> 6-Amino-2-oxohexanoate + D-Amino acid (R02851, EC 2.6.1.21). Catalysed by D-alanine transaminase: I653_04870.
* L-Serine <=> O-Acetyl-L-serine. L-Serine + Acetyl-CoA <=> O-Acetyl-L-serine + CoA (R00586, EC 2.3.1.30). Catalysed by serine O-acetyltransferase: I653_00470.
* Hydrogen sulfide + O-Acetyl-L-serine <=> Acetate + L-Cysteine. O-Acetyl-L-serine + Hydrogen sulfide <=> L-Cysteine + Acetate (R00897, EC 2.5.1.47). Catalysed by cysteine synthase: I653_00365, I653_14350.
* L-Serine <=> 5,10-Methylenetetrahydromethanopterin. L-Serine + 5,6,7,8-Tetrahydromethanopterin <=> 5,10-Methylenetetrahydromethanopterin + Glycine + H2O (R09099, EC 2.1.2.1). Catalysed by glycine hydroxymethyltransferase: glyA.
* 2-Phospho-D-glycerate <=> 3-Phospho-D-glycerate (R01518, EC 5.4.2.12). Catalysed by 2,3-bisphosphoglycerate-independent phosphoglycerate mutase: I653_16470.
* alpha-D-Glucose 6-phosphate <=> beta-D-Fructose 6-phosphate (R02740, EC 5.3.1.9). Catalysed by glucose-6-phosphate isomerase: pgi.
* 4-Hydroxybenzoate <=> Phenol. 4-Hydroxybenzoate <=> Phenol + CO2 (R01238, EC 4.1.1.61). Catalysed by vanillate/4-hydroxybenzoate decarboxylase subunit C: I653_01835; flavin prenyltransferase: I653_01830; vanillate/4-hydroxybenzoate decarboxylase subunit D: I653_01840.
* Formate <=> CO2. Formate + NAD+ <=> H+ + CO2 + NADH (R00519, EC 1.17.1.9). Catalysed by formate dehydrogenase major subunit: I653_06200, I653_12925.
* 2,3-Dihydroxytoluene <=> 2-Hydroxy-6-keto-2,4-heptadienoate. 2,3-Dihydroxytoluene + Oxygen <=> 2-Hydroxy-6-keto-2,4-heptadienoate (R04089, EC 1.13.11.2). Catalysed by catechol 2,3-dioxygenase: I653_04130.
* Formaldehyde <=> Formate. Formaldehyde + NAD+ + H2O <=> Formate + NADH + H+ (R00604, EC 1.2.1.46). Catalysed by glutathione-independent formaldehyde dehydrogenase: I653_19765.
* S-(Hydroxymethyl)glutathione <=> S-Formylglutathione. S-(Hydroxymethyl)glutathione + NAD+ <=> S-Formylglutathione + NADH + H+ (R06983, EC 1.1.1.284). Catalysed by S-(hydroxymethyl)glutathione dehydrogenase / alcohol dehydrogenase: I653_12790.
* D-Gluconic acid <=> 6-Phospho-D-gluconate. ATP + D-Gluconic acid <=> ADP + 6-Phospho-D-gluconate (R01737, EC 2.7.1.12). Catalysed by gluconokinase: I653_19665.
* D-Gluconic acid <=> 2-Keto-D-gluconic acid. D-Gluconic acid + NADP+ <=> 2-Keto-D-gluconic acid + NADPH + H+ (R01739, EC 1.1.1.215). Catalysed by glyoxylate/hydroxypyruvate/2-ketogluconate reductase: I653_16880.
* 2-Dehydro-3-deoxy-D-gluconate <=> (4S)-4,6-Dihydroxy-2,5-dioxohexanoate. 2-Dehydro-3-deoxy-D-gluconate + NAD+ <=> (4S)-4,6-Dihydroxy-2,5-dioxohexanoate + NADH + H+ (R01542, EC 1.1.1.127). Catalysed by 2-dehydro-3-deoxy-D-gluconate 5-dehydrogenase: I653_10540.
* L-Aspartate 4-semialdehyde <=> (2S,4S)-4-Hydroxy-2,3,4,5-tetrahydrodipicolinate. L-Aspartate 4-semialdehyde + Pyruvate <=> (2S,4S)-4-Hydroxy-2,3,4,5-tetrahydrodipicolinate + H2O (R10147, EC 4.3.3.7). Catalysed by 4-hydroxy-tetrahydrodipicolinate synthase: I653_08615.
* 3-Hydroxypimeloyl-CoA <=> 3-Oxopimeloyl-CoA. 3-Hydroxypimeloyl-CoA + NAD+ <=> 3-Oxopimeloyl-CoA + NADH + H+ (R05305, EC 1.1.1.35). Catalysed by 3-hydroxyacyl-CoA dehydrogenase: I653_15860.
* 3-Oxopimeloyl-CoA <=> Glutaryl-CoA. 3-Oxopimeloyl-CoA + CoA <=> Glutaryl-CoA + Acetyl-CoA (R05586, EC 2.3.1.16). Catalysed by acetyl-CoA acyltransferase: I653_15855.
* Xanthine <=> Urate. Xanthine + NAD+ + H2O <=> Urate + NADH + H+ (R02103, EC 1.17.1.4). Catalysed by xanthine dehydrogenase molybdenum-binding subunit: I653_15665.
* Urate <=> 5-Hydroxyisourate. Urate + Oxygen + H2O <=> 5-Hydroxyisourate + Hydrogen peroxide (R02106, EC 1.7.3.3). Catalysed by urate oxidase / 2-oxo-4-hydroxy-4-carboxy-5-ureidoimidazoline decarboxylase: I653_15640.
* 5-Hydroxyisourate <=> 5-Hydroxy-2-oxo-4-ureido-2,5-dihydro-1H-imidazole-5-carboxylate. 5-Hydroxyisourate + H2O <=> 5-Hydroxy-2-oxo-4-ureido-2,5-dihydro-1H-imidazole-5-carboxylate (R06601, EC 3.5.2.17). Catalysed by 5-hydroxyisourate hydrolase: I653_15645.
* 5-Hydroxy-2-oxo-4-ureido-2,5-dihydro-1H-imidazole-5-carboxylate <=> (S)-Allantoin. 5-Hydroxy-2-oxo-4-ureido-2,5-dihydro-1H-imidazole-5-carboxylate <=> (S)-Allantoin + CO2 (R06604, EC 4.1.1.97). Catalysed by urate oxidase / 2-oxo-4-hydroxy-4-carboxy-5-ureidoimidazoline decarboxylase: I653_15640.
* (S)-Allantoin <=> Allantoate. (S)-Allantoin + H2O <=> Allantoate (R02425, EC 3.5.2.5). Catalysed by allantoinase: I653_15620.
* Urea <=> HCO3- + Ammonia. Urea + 2 H2O <=> HCO3- + 2 Ammonia (R13420, EC 3.5.1.5). Catalysed by urease subunit alpha: ureC (I653_17905); urease subunit beta: I653_17910; urease subunit gamma: ureA (I653_17915).
* Ammonia <=> L-Glutamine. ATP + L-Glutamate + Ammonia <=> ADP + Orthophosphate + L-Glutamine (R00253, EC 6.3.1.2). Catalysed by glutamine synthetase: I653_08970.
* Allantoate <=> (S)-Ureidoglycine. Allantoate + H2O <=> (S)-Ureidoglycine + Ammonia + CO2 (R02423, EC 3.5.3.9). Catalysed by allantoate deiminase: I653_15690.
* 1,3,7-Trimethyluric acid <=> 3,6,8-Trimethylallantoin. 1,3,7-Trimethyluric acid + Oxygen + 2 H2O <=> 3,6,8-Trimethylallantoin + CO2 + Hydrogen peroxide (R07981, EC 1.7.3.3). Catalysed by urate oxidase / 2-oxo-4-hydroxy-4-carboxy-5-ureidoimidazoline decarboxylase: I653_15640.
* 3'-Phosphoadenylyl sulfate <=> Adenylyl sulfate. 3'-Phosphoadenylyl sulfate + H2O <=> Adenylyl sulfate + Orthophosphate (R00508, EC 3.1.3.7). Catalysed by bifunctional oligoribonuclease and PAP phosphatase NrnA: I653_13985.
* O-Succinyl-L-homoserine + Hydrogen sulfide <=> L-Homocysteine + Succinate (R01288, EC 2.5.1.48). Catalysed by cystathionine gamma-synthase: I653_06035.
* D-Glucose 1-phosphate <=> UDP-glucose. UTP + D-Glucose 1-phosphate <=> Diphosphate + UDP-glucose (R00289, EC 2.7.7.9). Catalysed by UTP--glucose-1-phosphate uridylyltransferase: I653_09445, I653_14795, I653_17390.
* UDP-glucose <=> UDP-glucuronate. UDP-glucose + H2O + 2 NAD+ <=> UDP-glucuronate + 2 NADH + 2 H+ (R00286, EC 1.1.1.22). Catalysed by UDPglucose 6-dehydrogenase: I653_14800, I653_17325, I653_17680.
* Ethanol <=> Acetaldehyde. Ethanol + NADP+ <=> Acetaldehyde + NADPH + H+ (R00746, EC 1.1.1.2). Catalysed by alcohol dehydrogenase (NADP+): I653_12815.
* Ethanol <=> Acetaldehyde. Ethanol + NAD+ <=> Acetaldehyde + NADH + H+ (R00754, EC 1.1.1.1). Catalysed by S-(hydroxymethyl)glutathione dehydrogenase / alcohol dehydrogenase: I653_12790.
* D-Fructose 1-phosphate <=> Glycerone phosphate. D-Fructose 1-phosphate <=> Glycerone phosphate + D-Glyceraldehyde (R02568, EC 4.1.2.13). Catalysed by fructose-bisphosphate aldolase, class II: I653_18165.
* alpha-D-Glucose <=> beta-D-Glucose (R01602, EC 5.1.3.3). Catalysed by aldose 1-epimerase: I653_09550.
* beta-D-Glucose <=> D-Glucono-1,5-lactone. beta-D-Glucose + NAD+ <=> D-Glucono-1,5-lactone + NADH + H+ (R01520, EC 1.1.1.47). Catalysed by glucose 1-dehydrogenase: I653_01395, I653_02000.
* beta-D-Glucose <=> D-Glucono-1,5-lactone. beta-D-Glucose + NADP+ <=> D-Glucono-1,5-lactone + NADPH + H+ (R01521, EC 1.1.1.47). Catalysed by glucose 1-dehydrogenase: I653_01395, I653_02000.
* beta-D-Glucose <=> beta-D-Glucose 6-phosphate. ATP + beta-D-Glucose <=> ADP + beta-D-Glucose 6-phosphate (R01600, EC 2.7.1.2). Catalysed by glucokinase: I653_11945.
* alpha-D-Glucose <=> alpha-D-Glucose 6-phosphate. ATP + alpha-D-Glucose <=> ADP + alpha-D-Glucose 6-phosphate (R01786, EC 2.7.1.2). Catalysed by glucokinase: I653_11945.
* D-Glucose 1-phosphate <=> alpha-D-Glucose 6-phosphate (R00959, EC 5.4.2.2). Catalysed by phosphoglucomutase: I653_04680.
* Butanoyl-CoA <=> Crotonoyl-CoA. Butanoyl-CoA + FAD <=> FADH2 + Crotonoyl-CoA (R01175, EC 1.3.8.1). Catalysed by butyryl-CoA dehydrogenase: I653_18190.
* myo-Inositol <=> 2,4,6/3,5-Pentahydroxycyclohexanone. myo-Inositol + NAD+ <=> 2,4,6/3,5-Pentahydroxycyclohexanone + NADH + H+ (R01183, EC 1.1.1.18). Catalysed by myo-inositol 2-dehydrogenase / D-chiro-inositol 1-dehydrogenase: I653_13220, I653_19510.
* 2,4,6/3,5-Pentahydroxycyclohexanone <=> 3D-3,5/4-Trihydroxycyclohexane-1,2-dione. 2,4,6/3,5-Pentahydroxycyclohexanone <=> 3D-3,5/4-Trihydroxycyclohexane-1,2-dione + H2O (R02782, EC 4.2.1.44). Catalysed by inosose dehydratase: I653_19520.
* 3D-3,5/4-Trihydroxycyclohexane-1,2-dione <=> 5-Deoxy-D-glucuronate. 3D-3,5/4-Trihydroxycyclohexane-1,2-dione + H2O <=> 5-Deoxy-D-glucuronate (R08603, EC 3.7.1.22). Catalysed by 3D-(3,5/4)-trihydroxycyclohexane-1,2-dione acylhydrolase (decyclizing): I653_19525.
* 5-Deoxy-D-glucuronate <=> 2-Deoxy-5-keto-D-gluconic acid (R08503, EC 5.3.1.30). Catalysed by 5-deoxy-glucuronate isomerase: I653_19535.
* 2-Deoxy-5-keto-D-gluconic acid <=> 2-Deoxy-5-keto-D-gluconic acid 6-phosphate. 2-Deoxy-5-keto-D-gluconic acid + ATP <=> 2-Deoxy-5-keto-D-gluconic acid 6-phosphate + ADP (R05661, EC 2.7.1.92). Catalysed by 5-dehydro-2-deoxygluconokinase: I653_19530.
* 2-Deoxy-5-keto-D-gluconic acid 6-phosphate <=> Glycerone phosphate. 2-Deoxy-5-keto-D-gluconic acid 6-phosphate <=> 3-Oxopropanoate + Glycerone phosphate (R05378, EC 4.1.2.29). Catalysed by 6-phospho-5-dehydro-2-deoxy-D-gluconate aldolase: I653_19495.
* Benzoyl phosphate <=> Benzoate. Benzoyl phosphate + H2O <=> Benzoate + Orthophosphate (R01421, EC 3.6.1.7). Catalysed by acylphosphatase: I653_03835.
* D-Glucuronate <=> D-Fructuronate (R01482, EC 5.3.1.12). Catalysed by glucuronate isomerase: I653_06275.
* L-Homoserine <=> O-Phospho-L-homoserine. ATP + L-Homoserine <=> ADP + O-Phospho-L-homoserine (R01771, EC 2.7.1.39). Catalysed by homoserine kinase: I653_15535.
* O-Phospho-L-homoserine <=> L-Threonine. O-Phospho-L-homoserine + H2O <=> L-Threonine + Orthophosphate (R01466, EC 4.2.3.1). Catalysed by threonine synthase: I653_15540.
* L-Homoserine <=> L-Aspartate 4-semialdehyde. L-Homoserine + NAD+ <=> L-Aspartate 4-semialdehyde + NADH + H+ (R01773, EC 1.1.1.3). Catalysed by homoserine dehydrogenase: I653_15545.
* L-Homoserine <=> L-Aspartate 4-semialdehyde. L-Homoserine + NADP+ <=> L-Aspartate 4-semialdehyde + NADPH + H+ (R01775, EC 1.1.1.3). Catalysed by homoserine dehydrogenase: I653_15545.
* L-Homoserine <=> O-Succinyl-L-homoserine. Succinyl-CoA + L-Homoserine <=> CoA + O-Succinyl-L-homoserine (R01777, EC 2.3.1.46). Catalysed by homoserine O-succinyltransferase/O-acetyltransferase: I653_10415.
* Digalacturonate <=> D-Galacturonate. Digalacturonate + H2O <=> 2 D-Galacturonate (R07413, EC 3.2.1.67). Catalysed by galacturan 1,4-alpha-galacturonidase: I653_03600.
* Pectate <=> 4-(4-Deoxy-alpha-D-gluc-4-enuronosyl)-D-galacturonate. Pectate <=> 4-(4-Deoxy-alpha-D-gluc-4-enuronosyl)-D-galacturonate + Pectate (R02361, EC 4.2.2.2). Catalysed by pectate lyase: I653_03790; pectate lyase C: I653_17020.
* L-Rhamnose <=> L-Rhamnulose (R02437, EC 5.3.1.14). Catalysed by L-rhamnose isomerase: I653_14975.
* L-Rhamnulose <=> L-Rhamnulose 1-phosphate. ATP + L-Rhamnulose <=> ADP + L-Rhamnulose 1-phosphate (R03014, EC 2.7.1.5). Catalysed by rhamnulokinase: I653_14985.
* (S)-Lactate <=> Pyruvate. (S)-Lactate + NAD+ <=> Pyruvate + NADH + H+ (R00703, EC 1.1.1.27). Catalysed by L-lactate dehydrogenase: ldh (I653_01505).
* 4-Hydroxyphenylacetate <=> 3,4-Dihydroxyphenylacetate. 4-Hydroxyphenylacetate + Oxygen + NADH + H+ <=> 3,4-Dihydroxyphenylacetate + NAD+ + H2O (R02698, EC 1.14.14.9). Catalysed by 4-hydroxyphenylacetate 3-monooxygenase: I653_09690.
* N-Succinyl-LL-2,6-diaminoheptanedioate <=> LL-2,6-Diaminoheptanedioate. N-Succinyl-LL-2,6-diaminoheptanedioate + H2O <=> Succinate + LL-2,6-Diaminoheptanedioate (R02734, EC 3.5.1.18). Catalysed by succinyl-diaminopimelate desuccinylase: I653_14355.
* LL-2,6-Diaminoheptanedioate <=> meso-2,6-Diaminoheptanedioate (R02735, EC 5.1.1.7). Catalysed by diaminopimelate epimerase: dapF (I653_15500).
* meso-2,6-Diaminoheptanedioate <=> L-Lysine. meso-2,6-Diaminoheptanedioate <=> L-Lysine + CO2 (R00451, EC 4.1.1.20). Catalysed by diaminopimelate decarboxylase: I653_11170.
* 4-Hydroxy-3-methoxy-benzaldehyde <=> Vanillate. 4-Hydroxy-3-methoxy-benzaldehyde + NAD+ + H2O <=> Vanillate + NADH + H+ (R05699, EC 1.2.1.67). Catalysed by vanillin dehydrogenase: I653_03700.
* D-Fructose <=> D-Fructose 1-phosphate. Protein N(pi)-phospho-L-histidine + D-Fructose <=> Protein histidine + D-Fructose 1-phosphate (R03232, EC 2.7.1.202). Catalysed by fructose PTS system EIIBC or EIIC component: I653_07390.
* 2-Carboxy-2,5-dihydro-5-oxofuran-2-acetate <=> 2-Oxo-2,3-dihydrofuran-5-acetate. 2-Carboxy-2,5-dihydro-5-oxofuran-2-acetate <=> 2-Oxo-2,3-dihydrofuran-5-acetate + CO2 (R03470, EC 4.1.1.44). Catalysed by 4-carboxymuconolactone decarboxylase: I653_12810.
* D-Allose 6-phosphate <=> D-Allulose 6-phosphate (R09030, EC 5.3.1.6). Catalysed by ribose 5-phosphate isomerase B: I653_18060.
* 3-Hydroxy-3-(4-methylpent-3-en-1-yl)glutaryl-CoA <=> 7-Methyl-3-oxo-6-octenoyl-CoA. 3-Hydroxy-3-(4-methylpent-3-en-1-yl)glutaryl-CoA <=> 7-Methyl-3-oxo-6-octenoyl-CoA + Acetate (R08090, EC 4.1.3.4). Catalysed by hydroxymethylglutaryl-CoA lyase: I653_09470.
* 7-Methyl-3-oxo-6-octenoyl-CoA <=> 5-Methylhex-4-enoyl-CoA + Acetyl-CoA. 7-Methyl-3-oxo-6-octenoyl-CoA + CoA <=> 5-Methylhex-4-enoyl-CoA + Acetyl-CoA (R08091, EC 2.3.1.16). Catalysed by acetyl-CoA acyltransferase: I653_15855.
* 5-Methyl-3-oxo-4-hexenoyl-CoA <=> 3-Methylcrotonyl-CoA. 5-Methyl-3-oxo-4-hexenoyl-CoA + CoA <=> 3-Methylcrotonyl-CoA + Acetyl-CoA (R08095, EC 2.3.1.16). Catalysed by acetyl-CoA acyltransferase: I653_15855.
* O-Phospho-L-serine <=> 3-Phosphonooxypyruvate. O-Phospho-L-serine + 2-Oxoglutarate <=> 3-Phosphonooxypyruvate + L-Glutamate (R04173, EC 2.6.1.52). Catalysed by phosphoserine aminotransferase: I653_05055.
* 2,3,4,5-Tetrahydrodipicolinate <=> (2S,4S)-4-Hydroxy-2,3,4,5-tetrahydrodipicolinate. 2,3,4,5-Tetrahydrodipicolinate + NAD+ + H2O <=> (2S,4S)-4-Hydroxy-2,3,4,5-tetrahydrodipicolinate + NADH + H+ (R04198, EC 1.17.1.8). Catalysed by 4-hydroxy-tetrahydrodipicolinate reductase: I653_10725.
* 2,3,4,5-Tetrahydrodipicolinate <=> (2S,4S)-4-Hydroxy-2,3,4,5-tetrahydrodipicolinate. 2,3,4,5-Tetrahydrodipicolinate + NADP+ + H2O <=> (2S,4S)-4-Hydroxy-2,3,4,5-tetrahydrodipicolinate + NADPH + H+ (R04199, EC 1.17.1.8). Catalysed by 4-hydroxy-tetrahydrodipicolinate reductase: I653_10725.
* N-Succinyl-LL-2,6-diaminoheptanedioate <=> N-Succinyl-2-L-amino-6-oxoheptanedioate. N-Succinyl-LL-2,6-diaminoheptanedioate + 2-Oxoglutarate <=> N-Succinyl-2-L-amino-6-oxoheptanedioate + L-Glutamate (R04475, EC 2.6.1.17). Catalysed by acetylornithine/N-succinyldiaminopimelate aminotransferase: argD (I653_05695).
* 3-Sulfocatechol <=> 2-Hydroxymuconate. 3-Sulfocatechol + Oxygen + H2O <=> 2-Hydroxymuconate + Sulfite (R07795, EC 1.13.11.2). Catalysed by catechol 2,3-dioxygenase: I653_04130.
* Parathion <=> Paraoxon. Parathion + [Reduced NADPH---hemoprotein reductase] + Oxygen <=> Paraoxon + [Oxidized NADPH---hemoprotein reductase] + Sulfur + H2O (R05259, EC 1.14.14.1). Catalysed by cytochrome P450 / NADPH-cytochrome P450 reductase: I653_03650, I653_12890.
* Chloroacetaldehyde <=> Chloroacetic acid. Chloroacetaldehyde + NAD+ + H2O <=> Chloroacetic acid + NADH + H+ (R05286, EC 1.2.1.3). Catalysed by aldehyde dehydrogenase (NAD+): I653_09995, I653_18625, I653_19060, I653_19590.
* Chloroacetic acid <=> Glycolate. Chloroacetic acid + H2O <=> Glycolate + Hydrochloric acid (R05287, EC 3.8.1.2). Catalysed by 2-haloacid dehalogenase: I653_03690.
* trans-3-Chloro-2-propene-1-ol <=> trans-3-Chloroallyl aldehyde. trans-3-Chloro-2-propene-1-ol + NAD+ <=> trans-3-Chloroallyl aldehyde + NADH + H+ (R05233, EC 1.1.1.1). Catalysed by S-(hydroxymethyl)glutathione dehydrogenase / alcohol dehydrogenase: I653_12790.
* trans-3-Chloroallyl aldehyde <=> trans-3-Chloroacrylic acid. trans-3-Chloroallyl aldehyde + H2O <=> trans-3-Chloroacrylic acid + 2 H+ (R05237, EC 1.2.1.3). Catalysed by aldehyde dehydrogenase (NAD+): I653_09995, I653_18625, I653_19060, I653_19590.
* cis-3-Chloro-2-propene-1-ol <=> cis-3-Chloroallyl aldehyde. cis-3-Chloro-2-propene-1-ol + NAD+ <=> cis-3-Chloroallyl aldehyde + NADH + H+ (R05234, EC 1.1.1.1). Catalysed by S-(hydroxymethyl)glutathione dehydrogenase / alcohol dehydrogenase: I653_12790.
* cis-3-Chloroallyl aldehyde <=> cis-3-Chloroacrylic acid. cis-3-Chloroallyl aldehyde + H2O <=> cis-3-Chloroacrylic acid + 2 H+ (R05238, EC 1.2.1.3). Catalysed by aldehyde dehydrogenase (NAD+): I653_09995, I653_18625, I653_19060, I653_19590.
* 3-Vinylcatechol <=> 2-Hydroxy-6-oxoocta-2,4,7-trienoate. 3-Vinylcatechol + Oxygen <=> 2-Hydroxy-6-oxoocta-2,4,7-trienoate (R05404, EC 1.13.11.2). Catalysed by catechol 2,3-dioxygenase: I653_04130.
* Benzoylacetyl-CoA <=> Benzoyl-CoA. Benzoylacetyl-CoA + CoA <=> Benzoyl-CoA + Acetyl-CoA (R05506, EC 2.3.1.16). Catalysed by acetyl-CoA acyltransferase: I653_15855.
* 4-Chlorocatechol <=> 5-Chloro-2-hydroxymuconic semialdehyde. 4-Chlorocatechol + Oxygen <=> 5-Chloro-2-hydroxymuconic semialdehyde (R05406, EC 1.13.11.2). Catalysed by catechol 2,3-dioxygenase: I653_04130.
* D-Mannonate <=> 2-Dehydro-3-deoxy-D-gluconate. D-Mannonate <=> 2-Dehydro-3-deoxy-D-gluconate + H2O (R05606, EC 4.2.1.8). Catalysed by mannonate dehydratase: I653_06295.
* 1-Hydroxymethylnaphthalene <=> 1-Naphthaldehyde. 1-Hydroxymethylnaphthalene + NAD+ <=> 1-Naphthaldehyde + NADH + H+ (R06917, EC 1.1.1.1). Catalysed by S-(hydroxymethyl)glutathione dehydrogenase / alcohol dehydrogenase: I653_12790.
* (2-Naphthyl)methanol <=> 2-Naphthaldehyde. (2-Naphthyl)methanol + NAD+ <=> 2-Naphthaldehyde + NADH + H+ (R06927, EC 1.1.1.1). Catalysed by S-(hydroxymethyl)glutathione dehydrogenase / alcohol dehydrogenase: I653_12790.
* 3-Hydroxy-5-oxohexanoate <=> 3-Hydroxy-5-oxohexanoyl-CoA. 3-Hydroxy-5-oxohexanoate + Acetyl-CoA <=> 3-Hydroxy-5-oxohexanoyl-CoA + Acetate (R07832, EC 2.8.3.8). Catalysed by acetate CoA/acetoacetate CoA-transferase alpha subunit: I653_10235; acetate CoA/acetoacetate CoA-transferase beta subunit: I653_10230.
* 1D-chiro-Inositol <=> 1-Keto-D-chiro-inositol. 1D-chiro-Inositol + NAD+ <=> 1-Keto-D-chiro-inositol + NADH + H+ (R09951, EC 1.1.1.369). Catalysed by myo-inositol 2-dehydrogenase / D-chiro-inositol 1-dehydrogenase: I653_13220, I653_19510.
* 1-Keto-D-chiro-inositol <=> 2,4,6/3,5-Pentahydroxycyclohexanone (R09952, EC 5.3.99.11). Catalysed by 2-keto-myo-inositol isomerase: I653_19500.
* scyllo-Inositol <=> 2,4,6/3,5-Pentahydroxycyclohexanone. scyllo-Inositol + NAD+ <=> 2,4,6/3,5-Pentahydroxycyclohexanone + NADH + H+ (R09953, EC 1.1.1.370). Catalysed by scyllo-inositol 2-dehydrogenase (NAD+): I653_05490.
* scyllo-Inositol <=> 2,4,6/3,5-Pentahydroxycyclohexanone. scyllo-Inositol + NADP+ <=> 2,4,6/3,5-Pentahydroxycyclohexanone + NADPH + H+ (R09954, EC 1.1.1.371, 1.1.1.-). Catalysed by scyllo-inositol 2-dehydrogenase (NADP+): I653_16240; scyllo-inositol 2-dehydrogenase (NADP+): I653_14970.
* Methanesulfonic acid <=> Sulfite. Methanesulfonic acid + Reduced FMN + Oxygen <=> FMN + Sulfite + H2O + Formaldehyde (R10206, EC 1.14.14.34, 1.14.14.5). Catalysed by alkanesulfonate monooxygenase: I653_04450.
* Oxamate <=> Ammonia + Oxalate. Oxamate + H2O <=> Oxalate + Ammonia (R11617, EC 3.5.1.126). Catalysed by oxamate amidohydrolase: I653_17625.
* 3,24-Dioxocholest-4-en-26-oyl-CoA <=> 3-Oxochol-4-en-24-oyl-CoA. 3,24-Dioxocholest-4-en-26-oyl-CoA + CoA <=> 3-Oxochol-4-en-24-oyl-CoA + Propanoyl-CoA (R13467, EC 2.3.1.16). Catalysed by acetyl-CoA acyltransferase: I653_15855.
* 3,22-Dioxochol-4-en-24-oyl-CoA <=> 3-Oxopregnene-20-carboxyl-CoA. 3,22-Dioxochol-4-en-24-oyl-CoA + CoA <=> 3-Oxopregnene-20-carboxyl-CoA + Acetyl-CoA (R13471, EC 2.3.1.16). Catalysed by acetyl-CoA acyltransferase: I653_15855.
* 3-[(3aS,4S,5R,7aS)-5-Hydroxy-7a-methyl-1-oxooctahydro-1H-inden-4-yl]-3-oxopropanoyl-CoA <=> (3aS,4S,5R,7aS)-5-Hydroxy-7a-methyl-1-oxooctahydro-1H-indene-4-carboxyl-CoA + Acetyl-CoA. 3-[(3aS,4S,5R,7aS)-5-Hydroxy-7a-methyl-1-oxooctahydro-1H-inden-4-yl]-3-oxopropanoyl-CoA + CoA <=> (3aS,4S,5R,7aS)-5-Hydroxy-7a-methyl-1-oxooctahydro-1H-indene-4-carboxyl-CoA + Acetyl-CoA (R13479, EC 2.3.1.16). Catalysed by acetyl-CoA acyltransferase: I653_15855.
* 9-Carboxy-6-methyl-3,7-dioxononanoyl-CoA <=> 7-Carboxy-4-methyl-5-oxoheptanoyl-CoA. 9-Carboxy-6-methyl-3,7-dioxononanoyl-CoA + CoA <=> 7-Carboxy-4-methyl-5-oxoheptanoyl-CoA + Acetyl-CoA (R13483, EC 2.3.1.16). Catalysed by acetyl-CoA acyltransferase: I653_15855.

## Other genes on the map
* I653_10535: 4-deoxy-L-threo-5-hexosulose-uronate ketol-isomerase, 5-keto-4-deoxyuronate isomerase [K01815; EC 5.3.1.17]
* I653_11570: 2-methylisocitrate lyase [K03417; EC 4.1.3.30]

This pathway is Microbial metabolism in diverse environments - Bacillus subtilis subsp. subtilis BAB-1.
KEGG pathway bsy01120

## Modules complete in this genome
* Formaldehyde assimilation, ribulose monophosphate pathway (M00345)
* Pentose phosphate pathway (Pentose phosphate cycle) (M00004)
* Pentose phosphate pathway, oxidative phase, glucose-6P => ribulose-5P (M00006)
* Pentose phosphate pathway, non-oxidative phase, fructose-6P => ribose-5P (M00007)
* Assimilatory sulfate reduction, sulfate => H2S (M00176)
* Assimilatory nitrate reduction, nitrate => ammonia (M00531)
* Galacturonate degradation, bacteria, galacturonate => pyruvate + glyceraldehyde-3P (M00631)
* Phosphate acetyltransferase-acetate kinase pathway, acetyl-CoA => acetate (M00579)
* Methylcitrate cycle (M00982)
